Valine, leucine and isoleucine degradation in Neisseria meningitidis serogroup C (strain 053442)
Subsystem of Path2Models BMID000000141969, a genome-scale metabolic model of Neisseria meningitidis serogroup C (strain 053442). It holds 11 reactions and 12 genes.
The model assigns no subsystems; reactions are grouped by the KEGG pathway of their KEGG reaction, so a group may be only a fragment of its pathway. Arrows are two-way because the pipeline did not curate directions.

- H2O + L-isoleucine zwitterion + dioxygen <-> NH4(+) + hydrogen peroxide + (S)-3-methyl-2-oxovalerate in the intracellular. L-Isoleucine:oxygen oxidoreductase (deaminating) (EC 1.4.3.2), encoded by NMCC_1806.
- 2-oxoglutarate + L-isoleucine zwitterion <-> (S)-3-methyl-2-oxovalerate + L-glutamate in the intracellular. L-Isoleucine:2-oxoglutarate aminotransferase (EC 2.6.1.42, 2.6.1.67), encoded by NMCC_1806 or MetaCyc_GJ7Z_1803_MONOMER.
- 2 H(+) + (S)-3-methyl-2-oxovalerate + Thiamine diphosphate <-> CO(2) + 2-Methyl-1-hydroxybutyl-TPP in the intracellular. R07603 (EC 1.2.4.4), encoded by NMCC_0890 or NMCC_0900 or NMCC_1256.
- H(+) + [Dihydrolipoyllysine-residue (2-methylpropanoyl)transferase] S-(2-methylbutanoyl)dihydrolipoyllysine + Thiamine diphosphate <-> 2-Methyl-1-hydroxybutyl-TPP + Enzyme N6-(lipoyl)lysine in the intracellular. R07604 (EC 1.2.4.4), encoded by NMCC_0890 or NMCC_0900 or NMCC_1256.
- H(+) + NADH(2-) + Enzyme N6-(lipoyl)lysine <-> dihydrolipoylprotein + NAD(+) in the intracellular. enzyme N6-(dihydrolipoyl)lysine:NAD+ oxidoreductase (EC 1.8.1.4), encoded by NMCC_0890 or NMCC_0900 or NMCC_1256 or NMCC_0898 or NMCC_0899 or NMCC_1254 or NMCC_1255.
- dihydrolipoylprotein + 2-methylbutanoyl-CoA <-> CoA + [Dihydrolipoyllysine-residue (2-methylpropanoyl)transferase] S-(2-methylbutanoyl)dihydrolipoyllysine in the intracellular. (S)-2-methylbutanoyl-CoA:enzyme N6-(dihydrolipoyl)lysine S-(2-methylbutanoyl)transferase (EC 2.3.1.168), encoded by NMCC_0890 or NMCC_0900 or NMCC_1256.
- 3-hydroxy-2-isobutyrate + NAD(+) <-> H(+) + NADH(2-) + (S)-methylmalonate semialdehyde in the intracellular. 3-Hydroxy-2-methylpropanoate:NAD+ oxidoreductase (EC 1.1.1.31, 1.1.1.35), encoded by NMCC_1488.
- H(+) + NADH(2-) + NH4(+) + 4-methyl-2-oxopentanoate <-> L-leucine zwitterion + H2O + NAD(+) in the intracellular. L-leucine:NAD+ oxidoreductase (deaminating) (EC 1.4.1.9), encoded by NMCC_1806.
- 4-methyl-2-oxopentanoate + L-glutamate <-> L-leucine zwitterion + 2-oxoglutarate in the intracellular. L-Leucine:2-oxoglutarate aminotransferase (EC 2.6.1.42, 2.6.1.6, 2.6.1.67), encoded by NMCC_1806 or MetaCyc_GJ7Z_1803_MONOMER.
- 3-methyl-2-oxobutanoate + L-glutamate <-> L-valine zwitterion + 2-oxoglutarate in the intracellular. L-Valine:2-oxoglutarate aminotransferase (EC 2.6.1.42, 2.6.1.6), encoded by NMCC_1806 or NMCC_0402 or NMCC_1385 or MetaCyc_GJ7Z_1803_MONOMER.
- H(+) + NADH(2-) + NH4(+) + 3-methyl-2-oxobutanoate <-> L-valine zwitterion + H2O + NAD(+) in the intracellular. L-Valine:NAD+ oxidoreductase(deaminating) (EC 1.4.1.23, 1.4.1.9), encoded by NMCC_0402 or NMCC_1385 or NMCC_1806.

Genes: NMCC_0890, NMCC_0900, NMCC_1256, NMCC_0898, NMCC_0899, NMCC_1254, NMCC_1255, NMCC_1806, NMCC_0402, NMCC_1385, MetaCyc_GJ7Z_1803_MONOMER, NMCC_1488